# Cardiolipin Biosynthesis CL(a-13:0/i-15:0/18:0/18:0) (SMP0396027)

Organism: Homo sapiens
Category: Metabolite Pathway / Metabolic

## Description
Cardiolipin (CL) is an important component of the inner mitochondrial membrane where it constitutes about 20% of the total lipid composition. It is essential for the optimal function of numerous enzymes that are involved in mitochondrial energy metabolism (Wikipedia). Cardiolipin biosynthesis occurs mainly in the mitochondria, but there also exists an alternative synthesis route for CDP-diacylglycerol that takes place in the endoplasmic reticulum. This second route may supplement this pathway. All membrane-localized enzymes are coloured dark green in the image. First, dihydroxyacetone phosphate (or glycerone phosphate) from glycolysis is used by the cytosolic enzyme glycerol-3-phosphate dehydrogenase [NAD(+)] to synthesize sn-glycerol 3-phosphate. Second, the mitochondrial outer membrane enzyme glycerol-3-phosphate acyltransferase esterifies an acyl-group to the sn-1 position of sn-glycerol 3-phosphate to form 1-acyl-sn-glycerol 3-phosphate (lysophosphatidic acid or LPA). Third, the enzyme 1-acyl-sn-glycerol-3-phosphate acyltransferase converts LPA into phosphatidic acid (PA or 1,2-diacyl-sn-glycerol 3-phosphate) by esterifying an acyl-group to the sn-2 position of the glycerol backbone. PA is then transferred to the inner mitochondrial membrane to continue cardiolipin synthesis. Fourth, magnesium-dependent phosphatidate cytidylyltransferase catalyzes the conversion of PA into CDP-diacylglycerol. Fifth, CDP-diacylglycerol--glycerol-3-phosphate 3-phosphatidyltransferase synthesizes phosphatidylglycerophosphate (PGP). Sixth, phosphatidylglycerophosphatase and protein-tyrosine phosphatase dephosphorylates PGP to form phosphatidylglycerol (PG). Last, cardiolipin synthase catalyzes the synthesis of cardiolipin by transferring a phosphatidyl group from a second CDP-diacylglycerol to PG. It requires a divalent metal cation cofactor.

## Proteins
Glycerol-3-phosphate dehydrogenase [NAD(+)], cytoplasmic (GPD1, P21695); 1-Acyl-sn-glycerol-3-phosphate acyltransferase epsilon (AGPAT5, Q9NUQ2); Phosphatidate cytidylyltransferase 2 (CDS2, O95674); CDP-diacylglycerol--glycerol-3-phosphate 3-phosphatidyltransferase, mitochondrial (PGS1, Q32NB8); Phosphatidylglycerophosphatase and protein-tyrosine phosphatase 1 (PTPMT1, Q8WUK0); Cardiolipin synthase (CRLS1, Q9UJA2); Glycerol-3-phosphate acyltransferase

## Genes in the diagram
GPAM

## Metabolites
Anteisotridecanoyl-CoA; CDP-DG(18:0/18:0); CDP-DG(a-13:0/i-15:0); Coenzyme A; Cytidine monophosphate; Cytidine triphosphate; Dihydroxyacetone phosphate; Glycerol 3-phosphate; Hydrogen Ion; Isopentadecanoyl-CoA; LysoPA(a-13:0/0:0); NAD; NADH; PA(a-13:0/i-15:0); PG(16:0/16:0); PGP(a-13:0/i-15:0); Phosphate; Pyrophosphate; Water

## Reactions among these elements
1. Dihydroxyacetone phosphate + NADH => Glycerol 3-phosphate + NAD; enzyme: Glycerol-3-phosphate dehydrogenase [NAD(+)], cytoplasmic (GPD1)
2. Anteisotridecanoyl-CoA + Glycerol 3-phosphate => Coenzyme A + LysoPA(a-13:0/0:0); enzyme: Glycerol-3-phosphate acyltransferase (GPAM)
3. LysoPA(a-13:0/0:0) + Isopentadecanoyl-CoA => PA(a-13:0/i-15:0) + Coenzyme A; enzyme: 1-Acyl-sn-glycerol-3-phosphate acyltransferase epsilon (AGPAT5)
4. Cytidine triphosphate + PA(a-13:0/i-15:0) => Pyrophosphate + CDP-DG(a-13:0/i-15:0); enzyme: Phosphatidate cytidylyltransferase 2 (CDS2)
5. CDP-DG(a-13:0/i-15:0) + Glycerol 3-phosphate => PGP(a-13:0/i-15:0) + Cytidine monophosphate; enzyme: CDP-diacylglycerol--glycerol-3-phosphate 3-phosphatidyltransferase, mitochondrial (PGS1)

## References
PMID 16678169, PMID 21173190, PMID 22409430, PMID 16460752, PMID 24549054, PMID 7772607, PMID 14702039, PMID 17974005